Generated by homology with MetaCyc database (JunGeng/Microbiota-D3): thiamine formation from pyrithiamine and oxythiamine (yeast)
Organism: an organism or community that the file does not name
4 reactions and 3 genes.

- ATP + 5-(2-hydroxyethyl)-4-methylthiazole -> ADP + H+ + 4-methyl-5-(2-phosphooxyethyl)thiazole in the system. hydroxyethylthiazole kinase (EC 2.7.1.50), encoded by WP_003502338.1. Rhea 24213; KEGG R04448.
- 4-amino-2-methyl-5-(diphosphooxymethyl)pyrimidine + H+ + 4-methyl-5-(2-phosphooxyethyl)thiazole -> diphosphate + thiamine phosphate in the system. TMP diphosphorylase;thiamine-phosphate diphosphorylase;thiamine monophosphate pyrophosphorylase;thiamine phosphate synthase (EC 2.5.1.3), encoded by WP_003501982.1 or WP_003502336.1. Rhea 22329; KEGG R03223.
- ATP + 4-amino-2-methyl-5-pyrimidinemethanol -> ADP + 4-amino-2-methyl-5-(phosphooxymethyl)pyrimidine + H+ in the system. HMP kinase;4-amino-2-methyl-5-hydroxymethylpyrimidine kinase;hydroxymethylpyrimidine (HMP) kinase (EC 2.7.1.49), encoded by WP_003501982.1 or WP_003502336.1. Rhea 23097; KEGG R03471.
- 4-amino-2-methyl-5-(phosphooxymethyl)pyrimidine + ATP -> ADP + 4-amino-2-methyl-5-(diphosphooxymethyl)pyrimidine in the system. 4-amino-2-methyl-5-phosphomethylpyrimidine kinase;HMP-P kinase;4-amino-2-methyl-5-hydroxymethylpyrimidine phosphate kinase;hydroxymethylpyrimidine phosphate (HMP-P) kinase (EC 2.7.4.7), encoded by WP_003501982.1 or WP_003502336.1. Rhea 19894; KEGG R04509.

Genes: WP_003501982.1, WP_003502336.1, WP_003502338.1